One subsystem of Path2Models BMID000000140369, a genome-scale metabolic model of Photobacterium profundum SS9: 24 reactions and 30 genes.
The model assigns no subsystems; reactions are grouped by the KEGG pathway of their KEGG reaction, so a group may be only a fragment of its pathway. Arrows are two-way because the pipeline did not curate directions.

reaction | equation | compartment | EC | gene rule | PMID
L-Glutamate:ammonia ligase (ADP-forming) | H(+) + L-glutamine zwitterion + ADP + phosphate <=> NH4(+) + ATP + L-glutamate | intracellular | 6.3.1.2 | PBPRA3492 or PBPRB0862 or PBPRA3151 | -
L-Glutamate:NADP+ oxidoreductase (transaminating) | H(+) + 2-oxoglutarate + L-glutamine zwitterion + NADPH <=> NADP(+) + 2 L-glutamate | intracellular | 1.4.1.13 | PBPRA0539 or PBPRA0540 or PBPRA0541 or PBPRA0542 or PBPRA1766 or PBPRB0692 or PBPRA1027 | -
L-glutamate:NAD+ oxidoreductase (transaminating) | H(+) + NADH(2-) + 2-oxoglutarate + L-glutamine zwitterion <=> NAD(+) + 2 L-glutamate | intracellular | 1.4.1.14 | PBPRA0539 or PBPRA0540 or PBPRA0541 or PBPRA0542 or PBPRA1766 or PBPRB0692 or PBPRA1027 | -
L-glutamate:NAD+ oxidoreductase (deaminating) | H2O + NAD(+) + L-glutamate <=> H(+) + NADH(2-) + NH4(+) + 2-oxoglutarate | intracellular | 1.4.1.2, 1.4.1.3, 1.4.1.4 | PBPRA1766 or PBPRA0539 or PBPRA0540 or PBPRA0541 or PBPRA0542 or PBPRB0692 | -
L-Glutamate:NADP+ oxidoreductase (deaminating) | H2O + NADP(+) + L-glutamate <=> H(+) + NH4(+) + 2-oxoglutarate + NADPH | intracellular | 1.4.1.13, 1.4.1.2, 1.4.1.3, 1.4.1.4 | PBPRA0539 or PBPRA0540 or PBPRA0541 or PBPRA0542 or PBPRA1766 or PBPRB0692 | -
ammonia:ferricytochrome-c oxidoreductase | 6 H(+) + nitrite + 6 ferrocytochrome c <=> NH4(+) + 2 H2O + 6 ferricytochrome c | intracellular | 1.7.2.2 | PBPRA1258 or PBPRA1427 or PBPRA1428 or PBPRA2522 or PBPRA2523 | -
nitrogen:ferricytochrome-c oxidoreductase (N2O-forming) | H2O + 2 ferricytochrome c + dinitrogen <=> 2 H(+) + 2 ferrocytochrome c + dinitrogen oxide | intracellular | 1.7.2.4 | PBPRB0847 | -
nitrous-oxide:ferricytochrome-c oxidoreductase | H2O + 2 ferricytochrome c + dinitrogen oxide <=> 2 H(+) + 2 nitric oxide + 2 ferrocytochrome c | intracellular | 1.7.2.5 | PBPRB1053 or PBPRB1054 | -
nitrous-oxide:NAD+ oxidoreductase | H2O + dinitrogen oxide + NAD(+) <=> H(+) + NADH(2-) + 2 nitric oxide | intracellular | 1.7.1.14, 1.7.2.5, 1.7.99.7 | PBPRB1053 or PBPRB1054 | -
NIRBD-RXN.c | 5 H(+) + 3 NADH(2-) + nitrite <=> NH4(+) + 2 H2O + 3 NAD(+) | intracellular | 1.6.6.-, 1.7.1.4 | PBPRA1427 or PBPRA1428 or PBPRA2522 or PBPRA2523 or PBPRA1258 | -
nitrite:NAD+ oxidoreductase | H(+) + NADH(2-) + nitrate <=> nitrite + H2O + NAD(+) | intracellular | 1.17.3.2, 1.7.1.1, 1.7.1.2 | PBPRA0853 or PBPRA0854 or PBPRA2029 or PBPRA2030 or PBPRA2525 | -
nitrite:acceptor oxidoreductase | nitrite + H2O + an oxidized electron acceptor <=> nitrate + AH2 | intracellular | 1.7.99.4 | PBPRA0853 or PBPRA0854 or PBPRA2029 or PBPRA2030 or PBPRA2525 | -
nitrite:ferredoxin oxidoreductase | nitrite + 2 oxidized ferredoxin + H2O <=> 2 reduced ferredoxin + nitrate | intracellular | 1.7.7.2 | PBPRA0853 or PBPRA0854 or PBPRA2029 or PBPRA2030 or PBPRA2525 | -
reduced ferredoxin:dinitrogen oxidoreductase (ATP-hydrolysing) | 8 H(+) + 8 reduced ferredoxin + 16 H2O + 16 ATP + dinitrogen <=> 2 NH4(+) + 8 oxidized ferredoxin + 16 ADP + 16 phosphate + H2 | intracellular | 1.18.6.1 | PBPRA1036 | -
Ammonia:ferredoxin oxidoreductase | 7 H(+) + nitrite + 6 reduced ferredoxin <=> NH4(+) + 6 oxidized ferredoxin + 2 H2O | intracellular | 1.7.7.1 | PBPRA1258 or PBPRA1427 or PBPRA1428 or PBPRA2522 or PBPRA2523 | -
Nitrite reductase (NAD(P)H) | 5 H(+) + nitrite + 3 NADPH <=> NH4(+) + 2 H2O + 3 NADP(+) | intracellular | 1.7.1.4 | PBPRA1427 or PBPRA1428 or PBPRA2522 or PBPRA2523 or PBPRA1258 | -
nitrite:NADP+ oxidoreductase | H(+) + nitrate + NADPH <=> nitrite + H2O + NADP(+) | intracellular | 1.7.1.1, 1.7.1.2, 1.7.1.3 | PBPRA0853 or PBPRA0854 or PBPRA2029 or PBPRA2030 or PBPRA2525 | -
nitrous-oxide:NADP+ oxidoreductase | H2O + NADP(+) + dinitrogen oxide <=> H(+) + 2 nitric oxide + NADPH | intracellular | 1.7.1.14, 1.7.2.5 | PBPRB1053 or PBPRB1054 | -
R09808 | dinitrogen oxide + dinitrogen <=> hydrogen azide + nitric oxide | intracellular | 1.7.1.14 | PBPRB1053 or PBPRB1054 | -
R09809 | H2O + dinitrogen oxide <=> NH4(+) + nitric oxide | intracellular | 1.7.1.14 | PBPRB1053 or PBPRB1054 | -
Reduced flavodoxin:dinitrogen oxidoreductase (ATP-hydrolysing) | H2O + ATP + 6 a reduced flavodoxin + dinitrogen <=> 2 NH4(+) + 6 an oxidized flavodoxin + ADP + phosphate | intracellular | 1.19.6.1 | PBPRA1036 | -
Carbon-dioxide:ammonia ligase (ADP-forming,carbamate-phosphorylating) | 3 H(+) + carbamoyl phosphate(2-) + 2 ADP + phosphate <=> CO(2) + NH4(+) + H2O + 2 ATP | intracellular | 6.3.4.16 | PBPRA0476 or PBPRA1990 or PBPRB1784 or PBPRB1918 | -
carbonate hydro-lyase (carbon-dioxide-forming) | H(+) + bicarbonate <=> CO(2) + H2O | intracellular | 1.6.5.4, 4.2.1.1 | PBPRA3179 or PBPRA3376 | -
ATP:carbamate phosphotransferase | ATP + carbamate <=> carbamoyl phosphate(2-) + ADP | intracellular | 2.7.2.2, 6.3.4.16 | PBPRA0476 or PBPRA1990 or PBPRB1784 or PBPRB1918 | -

Genes: PBPRA0539, PBPRA0540, PBPRA0541, PBPRA0542, PBPRA1766, PBPRB0692, PBPRA1027, PBPRA3492, PBPRB0862, PBPRA3151, PBPRA0853, PBPRA0854, PBPRA2029, PBPRA2030, PBPRA2525, PBPRA1258, PBPRA1427, PBPRA1428, PBPRA2522, PBPRA2523, PBPRB0847, PBPRA3179, PBPRA3376, PBPRA0476, PBPRA1990, PBPRB1784, PBPRB1918, PBPRB1053, PBPRB1054, PBPRA1036

Subsystem: Nitrogen metabolism